A KEGG organism pathway
Organism: Cutibacterium acnes TypeIA2 P.acn33 (Prokaryotes > Bacteria > Actinomycetota > Cutibacterium) (part 2 of 2)
Projected from a reference pathway through KEGG orthologs, so not all of it need apply to this organism.

## Reaction sequence 13 (genes listed for only part of it)
3. 2-Succinyl-5-enolpyruvyl-6-hydroxy-3-cyclohexene-1-carboxylate => (1R,6R)-6-Hydroxy-2-succinylcyclohexa-2,4-diene-1-carboxylate. Reaction R08166. No gene is listed for this step.
4. (1R,6R)-6-Hydroxy-2-succinylcyclohexa-2,4-diene-1-carboxylate => 2-Succinylbenzoate. 2-Succinylbenzoate + H2O <=> (1R,6R)-6-Hydroxy-2-succinylcyclohexa-2,4-diene-1-carboxylate (R04031, EC 4.2.1.113). Catalysed by o-succinylbenzoate synthase: TIA2EST2_04405.
5. 2-Succinylbenzoate => 2-Succinylbenzoyl-CoA. ATP + 2-Succinylbenzoate + CoA <=> AMP + Diphosphate + 2-Succinylbenzoyl-CoA (R04030, EC 6.2.1.26). Catalysed by o-succinylbenzoate---CoA ligase: TIA2EST2_04425.
6. 2-Succinylbenzoyl-CoA => 1,4-Dihydroxy-2-naphthoyl-CoA. 2-Succinylbenzoyl-CoA <=> 1,4-Dihydroxy-2-naphthoyl-CoA + H2O (R07263, EC 4.1.3.36). Catalysed by naphthoate synthase: TIA2EST2_04430.
7. 1,4-Dihydroxy-2-naphthoyl-CoA => 1,4-Dihydroxy-2-naphthoate. Reaction R07262. No gene is listed for this step.
8. 1,4-Dihydroxy-2-naphthoate + all-trans-Polyprenyl diphosphate => Demethylmenaquinol. all-trans-Polyprenyl diphosphate + 1,4-Dihydroxy-2-naphthoate <=> Demethylmenaquinol + Diphosphate + CO2 (R10757, EC 2.5.1.74). Catalysed by 1,4-dihydroxy-2-naphthoate polyprenyltransferase: TIA2EST2_09470.
9. Demethylmenaquinol => Menaquinol. Demethylmenaquinol + S-Adenosyl-L-methionine <=> Menaquinol + S-Adenosyl-L-homocysteine (R09736, EC 2.1.1.163). Catalysed by demethylmenaquinone methyltransferase / 2-methoxy-6-polyprenyl-1,4-benzoquinol methylase: ubiE (TIA2EST2_09435).

## Reaction sequence 14 (genes listed for only part of it)
1. GTP => 2,5-Diamino-6-(5-phospho-D-ribosylamino)pyrimidin-4(3H)-one. Reaction R00425 (TIA2EST2_08520), as in step 1 of reaction sequence 10.
2. 2,5-Diamino-6-(5-phospho-D-ribosylamino)pyrimidin-4(3H)-one => Dihydroneopterin phosphate. Reaction R11072. No gene is listed for this step.
3. Dihydroneopterin phosphate => 7,8-Dihydroneopterin. Reaction R04621. No gene is listed for this step.
4. 7,8-Dihydroneopterin => 6-(Hydroxymethyl)-7,8-dihydropterin. 7,8-Dihydroneopterin <=> Glycolaldehyde + 6-(Hydroxymethyl)-7,8-dihydropterin (R03504, EC 4.1.2.25). Catalysed by 7,8-dihydroneopterin aldolase/epimerase/oxygenase: TIA2EST2_01305.
5. 6-(Hydroxymethyl)-7,8-dihydropterin => 6-Hydroxymethyl-7,8-dihydropterin diphosphate. ATP + 6-(Hydroxymethyl)-7,8-dihydropterin <=> AMP + 6-Hydroxymethyl-7,8-dihydropterin diphosphate (R03503, EC 2.7.6.3). Catalysed by 2-amino-4-hydroxy-6-hydroxymethyldihydropteridine diphosphokinase: TIA2EST2_01310.
6. From the product of step 4: 6-(Hydroxymethyl)-7,8-dihydropterin => Dihydropteroate. 6-(Hydroxymethyl)-7,8-dihydropterin + 4-Aminobenzoate <=> Dihydropteroate + H2O (R03066, EC 2.5.1.15). Catalysed by dihydropteroate synthase: TIA2EST2_01300.
7. From the product of step 5: 6-Hydroxymethyl-7,8-dihydropterin diphosphate => Dihydropteroate. 6-Hydroxymethyl-7,8-dihydropterin diphosphate + 4-Aminobenzoate <=> Diphosphate + Dihydropteroate (R03067, EC 2.5.1.15). Catalysed by dihydropteroate synthase: TIA2EST2_01300.
8. Dihydropteroate => Dihydrofolate. ATP + Dihydropteroate + L-Glutamate <=> ADP + Orthophosphate + Dihydrofolate (R02237, EC 6.3.2.12, 6.3.2.17). Catalysed by dihydrofolate synthase / folylpolyglutamate synthase: TIA2EST2_04050.
9. Dihydrofolate <=> Tetrahydrofolate. Tetrahydrofolate + NAD+ <=> Dihydrofolate + NADH + H+ (R00936, EC 1.5.1.3). Catalysed by dihydrofolate reductase: TIA2EST2_08120. Alternatively: Tetrahydrofolate + NADP+ <=> Dihydrofolate + NADPH + H+ (R00939, EC 1.5.1.3). Catalysed by dihydrofolate reductase: TIA2EST2_08120.

## Reaction sequence 15 (genes listed for only part of it)
1. Cob(II)yrinate a,c diamide => Adenosyl cobyrinate a,c diamide. 2 ATP + 2 Cob(II)yrinate a,c diamide + [Reduced NADPH---hemoprotein reductase] <=> 2 Triphosphate + 2 Adenosyl cobyrinate a,c diamide + [Oxidized NADPH---hemoprotein reductase] (R12184, EC 2.5.1.17). Catalysed by cob(I)alamin adenosyltransferase: TIA2EST2_06065; cob(I)alamin adenosyltransferase: TIA2EST2_02075.
2. Adenosyl cobyrinate a,c diamide => Adenosyl cobyrinate hexaamide. Adenosyl cobyrinate a,c diamide + 4 L-Glutamine + 4 ATP + 4 H2O <=> Adenosyl cobyrinate hexaamide + 4 L-Glutamate + 4 Orthophosphate + 4 ADP (R05225, EC 6.3.5.10). Catalysed by adenosylcobyric acid synthase: TIA2EST2_01985.
3. Adenosyl cobyrinate hexaamide => Adenosyl cobinamide. ATP + Adenosyl cobyrinate hexaamide + (R)-1-Aminopropan-2-ol <=> ADP + Orthophosphate + Adenosyl cobinamide (R07302, EC 6.3.1.10). Catalysed by adenosylcobinamide-phosphate synthase: TIA2EST2_01980.
4. Adenosyl cobinamide => Adenosyl cobinamide phosphate. Reaction R05221 or R06558. No gene is listed for this step.
* Alternative to steps 3-4: Adenosyl cobyrinate hexaamide => Adenosyl cobinamide phosphate. Adenosyl cobyrinate hexaamide + D-1-Aminopropan-2-ol O-phosphate + ATP <=> Adenosyl cobinamide phosphate + ADP + Orthophosphate (R06529, EC 6.3.1.10). Catalysed by adenosylcobinamide-phosphate synthase: TIA2EST2_01980.
5. Adenosyl cobinamide phosphate => Adenosine-GDP-cobinamide. Reaction R05222. No gene is listed for this step.
6. New starting compound: Dimethylbenzimidazole => N1-(5-Phospho-alpha-D-ribosyl)-5,6-dimethylbenzimidazole. Nicotinate D-ribonucleotide + Dimethylbenzimidazole <=> Nicotinate + N1-(5-Phospho-alpha-D-ribosyl)-5,6-dimethylbenzimidazole + H+ (R04148, EC 2.4.2.21). Catalysed by nicotinate-nucleotide--dimethylbenzimidazole phosphoribosyltransferase: TIA2EST2_02095, TIA2EST2_04660.
7. N1-(5-Phospho-alpha-D-ribosyl)-5,6-dimethylbenzimidazole => alpha-Ribazole. Reaction R04594. No gene is listed for this step.
8. Adenosine-GDP-cobinamide + alpha-Ribazole => Cobamide coenzyme. Cobamide coenzyme + GMP <=> Adenosine-GDP-cobinamide + alpha-Ribazole (R05223, EC 2.7.8.26). Catalysed by adenosylcobinamide-GDP ribazoletransferase: TIA2EST2_02100.

## Reaction sequence 16 (genes listed for only part of it)
1. Sulfur-carrier protein => Adenylyl-[sulfur-carrier protein]. Reaction R07459. No gene is listed for this step.
2. Adenylyl-[sulfur-carrier protein] => Thiocarboxy-[sulfur-carrier protein]. Reaction R07461. No gene is listed for this step.
3. New starting compound: Glycine => Iminoglycine. Glycine + Oxygen <=> Iminoglycine + Hydrogen peroxide (R07463, EC 1.4.3.19). Catalysed by glycine oxidase: TIA2EST2_02520.
4. 1-Deoxy-D-xylulose 5-phosphate + Iminoglycine + Thiocarboxy-[sulfur-carrier protein] => 2-[(2R,5Z)-2-Carboxy-4-methylthiazol-5(2H)-ylidene]ethyl phosphate. 1-Deoxy-D-xylulose 5-phosphate + Iminoglycine + Thiocarboxy-[sulfur-carrier protein] <=> 2-[(2R,5Z)-2-Carboxy-4-methylthiazol-5(2H)-ylidene]ethyl phosphate + Sulfur-carrier protein + 2 H2O (R10247, EC 2.8.1.10). Catalysed by thiazole synthase: thiG (TIA2EST2_02510).
5. 2-[(2R,5Z)-2-Carboxy-4-methylthiazol-5(2H)-ylidene]ethyl phosphate => 2-(2-Carboxy-4-methylthiazol-5-yl)ethyl phosphate. Reaction R09977. No gene is listed for this step.
6. New starting compound: Aminoimidazole ribotide => 4-Amino-2-methyl-5-(phosphooxymethyl)pyrimidine. Reaction R03472. No gene is listed for this step.
7. 4-Amino-2-methyl-5-(phosphooxymethyl)pyrimidine => 4-Amino-5-hydroxymethyl-2-methylpyrimidine diphosphate. ATP + 4-Amino-2-methyl-5-(phosphooxymethyl)pyrimidine <=> ADP + 4-Amino-5-hydroxymethyl-2-methylpyrimidine diphosphate (R04509, EC 2.7.4.7). Catalysed by hydroxymethylpyrimidine/phosphomethylpyrimidine kinase: TIA2EST2_00540.
8. 4-Amino-5-hydroxymethyl-2-methylpyrimidine diphosphate + 2-(2-Carboxy-4-methylthiazol-5-yl)ethyl phosphate => Thiamin monophosphate. 4-Amino-5-hydroxymethyl-2-methylpyrimidine diphosphate + 2-(2-Carboxy-4-methylthiazol-5-yl)ethyl phosphate <=> Thiamin monophosphate + Diphosphate + CO2 (R10712, EC 2.5.1.3). Catalysed by thiamine-phosphate pyrophosphorylase: thiE (TIA2EST2_00550), TIA2EST2_04335.
9. Thiamin monophosphate => Thiamin diphosphate. ATP + Thiamin monophosphate <=> ADP + Thiamin diphosphate (R00617, EC 2.7.4.16). Catalysed by thiamine-monophosphate kinase: TIA2EST2_06680.

## Reaction sequence 17 (genes listed for only part of it)
1. GTP => (8S)-3',8-Cyclo-7,8-dihydroguanosine 5'-triphosphate. GTP + S-Adenosyl-L-methionine + Reduced acceptor <=> (8S)-3',8-Cyclo-7,8-dihydroguanosine 5'-triphosphate + 5'-Deoxyadenosine + L-Methionine + Acceptor (R09394, EC 4.1.99.22). Catalysed by GTP 3',8-cyclase: moaA (TIA2EST2_02425).
2. (8S)-3',8-Cyclo-7,8-dihydroguanosine 5'-triphosphate => Precursor Z. (8S)-3',8-Cyclo-7,8-dihydroguanosine 5'-triphosphate + H2O <=> Precursor Z + Diphosphate (R11372, EC 4.6.1.17). Catalysed by cyclic pyranopterin monophosphate synthase: TIA2EST2_02405.
3. Precursor Z => Molybdopterin. Precursor Z + 2 Thiocarboxy-[sulfur-carrier protein] <=> Molybdopterin + 2 Sulfur-carrier protein (R09395, EC 2.8.1.12). Catalysed by molybdopterin synthase catalytic subunit: TIA2EST2_02415.
4. Molybdopterin => Adenylated molybdopterin. Reaction R09726. No gene is listed for this step.
5. Adenylated molybdopterin => Molybdoenzyme molybdenum cofactor. Adenylated molybdopterin + Molybdate <=> Molybdoenzyme molybdenum cofactor + AMP + H2O (R09735, EC 2.10.1.1). Catalysed by molybdopterin molybdotransferase: TIA2EST2_02385, TIA2EST2_02410.

## Further reactions
* Malonyl-[acp] methyl ester => 3-Ketoglutaryl-[acp] methyl ester. Malonyl-[acp] methyl ester + Malonyl-[acyl-carrier protein] <=> 3-Ketoglutaryl-[acp] methyl ester + CO2 + Acyl-carrier protein (R10115, EC 2.3.1.179). Catalysed by 3-oxoacyl-[acyl-carrier-protein] synthase II: TIA2EST2_04790.
* 3-Ketoglutaryl-[acp] methyl ester => 3-Hydroxyglutaryl-[acp] methyl ester. 3-Ketoglutaryl-[acp] methyl ester + NADPH + H+ <=> 3-Hydroxyglutaryl-[acp] methyl ester + NADP+ (R10116, EC 1.1.1.100). Catalysed by 3-oxoacyl-[acyl-carrier protein] reductase: TIA2EST2_08835.
* Glutaryl-[acp] methyl ester => 3-Ketopimeloyl-[acp] methyl ester. Glutaryl-[acp] methyl ester + Malonyl-[acyl-carrier protein] <=> 3-Ketopimeloyl-[acp] methyl ester + CO2 + Acyl-carrier protein (R10119, EC 2.3.1.179). Catalysed by 3-oxoacyl-[acyl-carrier-protein] synthase II: TIA2EST2_04790.
* 3-Ketopimeloyl-[acp] methyl ester => 3-Hydroxypimeloyl-[acp] methyl ester. 3-Ketopimeloyl-[acp] methyl ester + NADPH + H+ <=> 3-Hydroxypimeloyl-[acp] methyl ester + NADP+ (R10120, EC 1.1.1.100). Catalysed by 3-oxoacyl-[acyl-carrier protein] reductase: TIA2EST2_08835.
* 2-Methoxy-6-all-trans-polyprenyl-1,4-benzoquinol => 5-Methoxy-2-methyl-3-(all-trans-polyprenyl)benzene-1,4-diol. S-Adenosyl-L-methionine + 2-Methoxy-6-all-trans-polyprenyl-1,4-benzoquinol <=> S-Adenosyl-L-homocysteine + 5-Methoxy-2-methyl-3-(all-trans-polyprenyl)benzene-1,4-diol (R09737, EC 2.1.1.201). Catalysed by demethylmenaquinone methyltransferase / 2-methoxy-6-polyprenyl-1,4-benzoquinol methylase: ubiE.
* Nicotinate D-ribonucleotide => Deamino-NAD+. ATP + Nicotinate D-ribonucleotide <=> Diphosphate + Deamino-NAD+ (R03005, EC 2.7.7.18). Catalysed by nicotinate-nucleotide adenylyltransferase: TIA2EST2_04125.
* Deamino-NAD+ => NAD+. ATP + Deamino-NAD+ + L-Glutamine + H2O <=> AMP + Diphosphate + NAD+ + L-Glutamate (R00257, EC 6.3.5.1). Catalysed by NAD+ synthase (glutamine-hydrolysing): TIA2EST2_11015.
* D-Fructose 6-phosphate => D-Mannose 6-phosphate. D-Mannose 6-phosphate <=> D-Fructose 6-phosphate (R00772, EC 5.3.1.8). Catalysed by mannose-6-phosphate isomerase: TIA2EST2_00050, TIA2EST2_02150.
* D-Glucose 1-phosphate => UDP-glucose. UTP + D-Glucose 1-phosphate <=> Diphosphate + UDP-glucose (R00289, EC 2.7.7.9). Catalysed by UTP--glucose-1-phosphate uridylyltransferase: TIA2EST2_02355.
* UDP-glucose => UDP-glucuronate. UDP-glucose + H2O + 2 NAD+ <=> UDP-glucuronate + 2 NADH + 2 H+ (R00286, EC 1.1.1.22). Catalysed by UDPglucose 6-dehydrogenase: TIA2EST2_02895.
* beta-D-Glucuronoside => D-Glucuronate. H2O + beta-D-Glucuronoside <=> D-Glucuronate + Alcohol (R01478, EC 3.2.1.31). Catalysed by beta-glucuronidase: TIA2EST2_11360.
* 2-Oxo-3-hydroxy-4-phosphobutanoate <=> O-Phospho-4-hydroxy-L-threonine. O-Phospho-4-hydroxy-L-threonine + 2-Oxoglutarate <=> 2-Oxo-3-hydroxy-4-phosphobutanoate + L-Glutamate (R05085, EC 2.6.1.52). Catalysed by phosphoserine aminotransferase: TIA2EST2_02325.
* 2-Dehydropantoate => (R)-Pantoate. (R)-Pantoate + NADP+ <=> 2-Dehydropantoate + NADPH + H+ (R02472, EC 1.1.1.169). Catalysed by 2-dehydropantoate 2-reductase: TIA2EST2_04810.
* L-Valine <=> 3-Methyl-2-oxobutanoic acid. L-Valine + 2-Oxoglutarate <=> 3-Methyl-2-oxobutanoic acid + L-Glutamate (R01214, EC 2.6.1.42). Catalysed by branched-chain amino acid aminotransferase: TIA2EST2_06735.
* 8-Amino-7-(carboxyamino)nonanoate => Dethiobiotin. 8-Amino-7-(carboxyamino)nonanoate + ATP <=> Dethiobiotin + ADP + Orthophosphate (R12934, EC 6.3.3.3). Catalysed by dethiobiotin synthetase: TIA2EST2_04735.
* Fe-coproporphyrin III => Heme. Fe-coproporphyrin III + 2 S-Adenosyl-L-methionine <=> Heme + 2 CO2 + 2 5'-Deoxyadenosine + 2 L-Methionine (R12002, EC 1.3.98.6). Catalysed by AdoMet-dependent heme synthase: TIA2EST2_10125.
* D-Ribose 5-phosphate + D-Glyceraldehyde 3-phosphate + L-Glutamine => Pyridoxal phosphate. D-Ribose 5-phosphate + D-Glyceraldehyde 3-phosphate + L-Glutamine <=> Pyridoxal phosphate + L-Glutamate + 3 H2O + Orthophosphate (R10089, EC 4.3.3.6). Catalysed by pyridoxal 5'-phosphate synthase pdxS subunit: TIA2EST2_04720; pyridoxal 5'-phosphate synthase pdxT subunit: TIA2EST2_04725.
* Chorismate => 4-Amino-4-deoxychorismate. Chorismate + L-Glutamine <=> 4-Amino-4-deoxychorismate + L-Glutamate (R01716, EC 2.6.1.85). Catalysed by para-aminobenzoate synthetase: TIA2EST2_09615.
* 4-Amino-4-deoxychorismate => 4-Aminobenzoate. 4-Amino-4-deoxychorismate <=> 4-Aminobenzoate + Pyruvate (R05553, EC 4.1.3.38). Catalysed by 4-amino-4-deoxychorismate lyase: TIA2EST2_10990.
* Heme => Heme O. Heme + H2O + trans,trans-Farnesyl diphosphate <=> Heme O + Diphosphate (R07411, EC 2.5.1.141). Catalysed by heme o synthase: TIA2EST2_07740.
* Heme O => Heme A. Heme O + H2O + 2 Acceptor <=> Heme A + 2 Reduced acceptor (R07412, EC 1.17.99.9). Catalysed by heme a synthase: TIA2EST2_03195, TIA2EST2_07730.
* GTP => 7,8-Dihydroneopterin 3'-triphosphate. GTP + H2O <=> 7,8-Dihydroneopterin 3'-triphosphate + Formate (R00424, EC 3.5.4.16). Catalysed by GTP cyclohydrolase IA: TIA2EST2_01265.
* 4-Methyl-5-(2-phosphooxyethyl)thiazole + 4-Amino-5-hydroxymethyl-2-methylpyrimidine diphosphate => Thiamin monophosphate. 4-Amino-5-hydroxymethyl-2-methylpyrimidine diphosphate + 4-Methyl-5-(2-phosphooxyethyl)thiazole <=> Diphosphate + Thiamin monophosphate (R03223, EC 2.5.1.3). Catalysed by thiamine-phosphate pyrophosphorylase: thiE, TIA2EST2_04335.
* NAD+ => NADP+. ATP + NAD+ <=> ADP + NADP+ (R00104, EC 2.7.1.23). Catalysed by NAD+ kinase: ppnK (TIA2EST2_06865).
* Dihydrofolate <=> Folate. Dihydrofolate + NAD+ <=> Folate + NADH + H+ (R02235, EC 1.5.1.3). Catalysed by dihydrofolate reductase: TIA2EST2_08120.
* Folate => Tetrahydrofolate. Tetrahydrofolate + 2 NAD+ <=> Folate + 2 NADH + 2 H+ (R00937, EC 1.5.1.3). Catalysed by dihydrofolate reductase: TIA2EST2_08120.
* Tetrahydrofolate <=> THF-L-glutamate. ATP + Tetrahydrofolate + L-Glutamate <=> ADP + Orthophosphate + THF-L-glutamate (R00942, EC 6.3.2.17). Catalysed by dihydrofolate synthase / folylpolyglutamate synthase: TIA2EST2_04050.
* Folate => Tetrahydrofolate. Tetrahydrofolate + 2 NADP+ <=> Folate + 2 NADPH + 2 H+ (R00940, EC 1.5.1.3). Catalysed by dihydrofolate reductase: TIA2EST2_08120.
* Dihydrofolate <=> Folate. Dihydrofolate + NADP+ <=> Folate + NADPH + H+ (R02236, EC 1.5.1.3). Catalysed by dihydrofolate reductase: TIA2EST2_08120.
* Thiamine => 5-(2-Hydroxyethyl)-4-methylthiazole + 4-Amino-5-hydroxymethyl-2-methylpyrimidine. Thiamine + H2O <=> 4-Amino-5-hydroxymethyl-2-methylpyrimidine + 5-(2-Hydroxyethyl)-4-methylthiazole + H+ (R02133, EC 3.5.99.2). Catalysed by thiaminase (transcriptional activator TenA): TIA2EST2_07470.
* 4-Amino-5-hydroxymethyl-2-methylpyrimidine => 4-Amino-2-methyl-5-(phosphooxymethyl)pyrimidine. ATP + 4-Amino-5-hydroxymethyl-2-methylpyrimidine <=> ADP + 4-Amino-2-methyl-5-(phosphooxymethyl)pyrimidine (R03471, EC 2.7.1.49). Catalysed by hydroxymethylpyrimidine/phosphomethylpyrimidine kinase: TIA2EST2_00540.
* 5-(2-Hydroxyethyl)-4-methylthiazole => 4-Methyl-5-(2-phosphooxyethyl)thiazole. ATP + 5-(2-Hydroxyethyl)-4-methylthiazole <=> ADP + 4-Methyl-5-(2-phosphooxyethyl)thiazole (R04448, EC 2.7.1.50). Catalysed by hydroxyethylthiazole kinase: TIA2EST2_04330.
* Enzyme N6-(dihydrolipoyl)lysine <=> Enzyme N6-(lipoyl)lysine. Enzyme N6-(dihydrolipoyl)lysine + NAD+ <=> Enzyme N6-(lipoyl)lysine + NADH + H+ (R07618, EC 1.8.1.4). Catalysed by dihydrolipoyl dehydrogenase: TIA2EST2_06015.
* Pyridoxal <=> Pyridoxal phosphate. ATP + Pyridoxal <=> ADP + Pyridoxal phosphate (R00174, EC 2.7.1.35). Catalysed by pyridoxine kinase: TIA2EST2_06005, TIA2EST2_08335.
* L-Methionine => S-Adenosyl-L-methionine. Orthophosphate + Diphosphate + S-Adenosyl-L-methionine <=> ATP + L-Methionine + H2O (R00177, EC 2.5.1.6). Catalysed by S-adenosylmethionine synthetase: TIA2EST2_05845.
* Nicotinamide => Nicotinate. Nicotinamide + H2O <=> Nicotinate + Ammonia (R01268, EC 3.5.1.19). Catalysed by nicotinamidase/pyrazinamidase: TIA2EST2_04850.
* Nicotinate => Nicotinate D-ribonucleotide. Nicotinate D-ribonucleotide + Diphosphate + ADP + Orthophosphate <=> Nicotinate + 5-Phospho-alpha-D-ribose 1-diphosphate + ATP + H2O + H+ (R01724, EC 6.3.4.21). Catalysed by nicotinate phosphoribosyltransferase: TIA2EST2_08170.
* Cob(I)alamin => Cobamide coenzyme. ATP + Cob(I)alamin <=> Triphosphate + Cobamide coenzyme (R01492, EC 2.5.1.17). Catalysed by cob(I)alamin adenosyltransferase: TIA2EST2_06065; cob(I)alamin adenosyltransferase: TIA2EST2_02075.
* Pyridoxine <=> Pyridoxine phosphate. ATP + Pyridoxine <=> ADP + Pyridoxine phosphate (R01909, EC 2.7.1.35). Catalysed by pyridoxine kinase: TIA2EST2_06005, TIA2EST2_08335.
* L-Cysteine => [Enzyme]-S-sulfanylcysteine. [Enzyme]-cysteine + L-Cysteine <=> [Enzyme]-S-sulfanylcysteine + L-Alanine (R07460, EC 2.8.1.7). Catalysed by cysteine desulfurase: TIA2EST2_05455.
* 7,8-Dihydrobiopterin => Tetrahydrobiopterin. Tetrahydrobiopterin + NADP+ <=> 7,8-Dihydrobiopterin + NADPH + H+ (R11765, EC 1.5.1.3). Catalysed by dihydrofolate reductase: TIA2EST2_08120.
* THF-polyglutamate <=> THF-polyglutamate. ATP + THF-polyglutamate(n) + L-Glutamate <=> ADP + Orthophosphate + THF-polyglutamate(n+1) (R04241, EC 6.3.2.17). Catalysed by dihydrofolate synthase / folylpolyglutamate synthase: TIA2EST2_04050.

Name of this pathway: Biosynthesis of cofactors - Cutibacterium acnes TypeIA2 P.acn33
KEGG pathway paz01240

## Modules complete in this genome
* Adenine ribonucleotide biosynthesis, IMP => ADP,ATP (M00049)
* Pyrimidine ribonucleotide biosynthesis, UMP => UDP/UTP,CDP/CTP (M00052)
* C1-unit interconversion, prokaryotes (M00140)
* Coenzyme A biosynthesis, pantothenate => CoA (M00120)
* Biotin biosynthesis, pimeloyl-ACP/CoA => biotin (M00123)
* Biotin biosynthesis, BioW pathway, pimelate => pimeloyl-CoA => biotin (M00577)
* Lipoic acid biosynthesis, plants and bacteria, octanoyl-ACP => dihydrolipoyl-E2/H (M00881)
* Pyridoxal phosphate biosynthesis, R5P + glyceraldehyde-3P + glutamine => pyridoxal-P (M00916)
